Path2Models BMID000000142510: Tetracycline biosynthesis
Organism: Simiduia agarivorans (strain DSM 21679 / JCM 13881 / BCRC 17597 / SA1)
1 reaction and 4 genes.
The model assigns no subsystems; reactions are grouped by the KEGG pathway of their KEGG reaction, so a group may be only a fragment of its pathway. Arrows are two-way because the pipeline did not curate directions.

1. Acetyl-CoA:carbon-dioxide ligase (ADP-forming) (MNXR358_i), EC 6.4.1.2
   H(+) + malonyl-CoA(5-) + ADP + phosphate ⇌ acetyl-CoA(4-) + ATP + bicarbonate  (intracellular)
   Genes: M5M_00610 or M5M_05180 or M5M_09535 or M5M_09540